KBase model GCF_000473245.1: Valine, leucine and isoleucine biosynthesis
Organism: Bacillus infantis NRRL B-14911
9 reactions and 8 genes.
The model file names no subsystems; reactions are grouped by the subsystem or pathway that their identifiers have in BiGG, VMH, KEGG or MetaCyc, so a group may be only a fragment of its pathway.

- H2O + Acetyl-CoA + 3-Methyl-2-oxobutanoate => CoA + H+ + 2-Isopropylmalate in the cytosol. acetyl-CoA:3-methyl-2-oxobutanoate C-acetyltransferase (thioester-hydrolysing, carboxymethyl-forming) (EC 2.3.3.13, 4.1.3.12), encoded by N288_RS17875.
- 2-Isopropylmalate <=> H2O + 2-Isopropylmaleate in the cytosol. 2-Isopropylmalate hydro-lyase (EC 4.2.1.33), encoded by N288_RS17860 or N288_RS17865 or (N288_RS17860 and N288_RS17865).
- 3-Isopropylmalate <=> H2O + 2-Isopropylmaleate in the cytosol. 3-Isopropylmalate hydro-lyase (EC 4.2.1.33), encoded by N288_RS17860 or N288_RS17865 or (N288_RS17860 and N288_RS17865).
- 2-Aceto-2-hydroxybutanoate <=> (R)-3-Hydroxy-3-methyl-2-oxopentanoate in the cytosol. (S)-2-Aceto-2-hydroxybutanoate:NADP+ oxidoreductase (isomerizing) (EC 1.1.1.86, 5.4.99.3), encoded by N288_RS17880.
- NADP + 2,3-Dihydroxy-3-methylvalerate <=> NADPH + H+ + (R)-3-Hydroxy-3-methyl-2-oxopentanoate in the cytosol. (R)-2,3-Dihydroxy-3-methylpentanoate:NADP+ oxidoreductase (isomerizing) (EC 1.1.1.86), encoded by N288_RS17880.
- NAD + 3-Isopropylmalate <=> NADH + H+ + 2-isopropyl-3-oxosuccinate in the cytosol. 3-Isopropylmalate:NAD+ oxidoreductase (EC 1.1.1.85), encoded by N288_RS17870.
- H2O + NAD + L-Isoleucine <=> NADH + NH3 + H+ + 3MOP in the cytosol. L-Isoleucine:NAD+ oxidoreductase(deaminating) (EC 1.4.1.9), encoded by N288_RS16435 and N288_RS10735.
- 2,3-Dihydroxy-3-methylvalerate => H2O + 3MOP in the cytosol. (R)-2,3-Dihydroxy-3-methylpentanoate hydro-lyase (EC 4.2.1.9), encoded by N288_RS15255.
- NADP + 2,3-Dihydroxy-isovalerate <=> NADPH + H+ + 2-Oxo-3-hydroxyisovalerate in the cytosol. (R)-2,3-Dihydroxy-3-methylbutanoate:NADP+ oxidoreductase (isomerizing) (EC 1.1.1.86), encoded by N288_RS17880.

Genes: N288_RS17875, N288_RS17880, N288_RS17860, N288_RS17865, N288_RS17870, N288_RS16435, N288_RS10735, N288_RS15255